One subsystem of Generated by homology with MetaCyc database (JunGeng/Microbiota-D3), a genome-scale metabolic model of Streptococcus thermophilus JIM 8232: 11 reactions and 12 genes.

- (S)-lactate + NAD+ ⇌ NADH + H+ + pyruvate in the system. L-lactate dehydrogenase (EC 1.1.1.27), encoded by WP_014621369.1 or WP_014621732.1.
- ATP + D-Glucose → ADP + D-glucose-6-phosphate + H+ in the system. glucokinase;alpha-D-glucopyranose 6-kinase;ATP:D-glucose 6-phosphotransferase;hexokinase (EC 2.7.1.1, 2.7.1.2), encoded by H0506_RS03635.
- D-glucose-6-phosphate ⇌ beta-D-fructofuranose 6-phosphate in the system. phosphohexose isomerase;phosphoglucose isomerase;glucose-6-phosphate isomerase;Glucose-6-phosphate isomerase;glucose 6-phosphate isomerase (EC 5.3.1.9), encoded by WP_014621107.1.
- D-glyceraldehyde 3-phosphate + NAD+ + phosphate ⇌ 3-phospho-D-glyceroyl-phosphate + NADH + H+ in the system. glyceraldehyde-3-phosphate dehydrogenase;NAD-dependent glyceraldehyde-3-phosphate dehydrogenase;NAD+-dependent glyceraldehyde-3-phosphate dehydrogenase;glyceraldehyde 3-phosphate dehydrogenase (EC 1.2.1.12), encoded by WP_014621967.1.
- ATP + 3-phospho-D-glycerate ⇌ ADP + 3-phospho-D-glyceroyl-phosphate in the system. phosphoglycerate kinase;3-phosphoglycerate kinase (EC 2.7.2.3), encoded by WP_011681644.1.
- acetate + ATP ⇌ acetyl phosphate + ADP in the system. acetate kinase (EC 2.7.2.1), encoded by WP_014622001.1.
- 2-phospho-D-glycerate ⇌ phosphoenolpyruvate + H2O in the system. enolase;phosphoglycerate enolase;phosphopyruvate hydratase (EC 4.2.1.11), encoded by WP_011680939.1.
- ADP + phosphoenolpyruvate + H+ → ATP + pyruvate in the system. pyruvate kinase (EC 2.7.1.40), encoded by WP_014621699.1.
- Sedoheptulose7-phosphate + D-glyceraldehyde 3-phosphate ⇌ ribose-5-phosphate + D-xylulose 5-phosphate in the system. transketolase;sedoheptulose-7-phosphate:D-glyceraldehyde-3-phosphate glycoaldehyde transferase (EC 2.2.1.1), encoded by WP_011680734.1.
- ribose-5-phosphate ⇌ D-ribulose 5-phosphate in the system. ribose-5-phosphate isomerase;ribose-5-phosphate isomerase A;ribose 5-phosphate isomerase (EC 5.3.1.6), encoded by rpiA.
- D-ribulose 5-phosphate ⇌ D-xylulose 5-phosphate in the system. ribulose-phosphate 3-epimerase;ribulose phosphate 3-epimerase;pentose-5-phosphate 3-epimerase (EC 5.1.3.1), encoded by rpe.

Genes: WP_014621369.1, WP_014621732.1, H0506_RS03635, WP_014621967.1, WP_014622001.1, WP_011680939.1, WP_011680734.1, rpe, rpiA, WP_011681644.1, WP_014621107.1, WP_014621699.1

Subsystem: Bifidobacterium shunt